EMBL GEMs Lactobacillus dextrinicus DSM 20335: Valine, leucine, and isoleucine metabolism
Organism: Lactobacillus dextrinicus DSM 20335
4 reactions and 1 gene.
The model file names no subsystems; reactions are grouped by the subsystem or pathway that their identifiers have in BiGG, VMH, KEGG or MetaCyc, so a group may be only a fragment of its pathway.

1. Acetolactate synthase (ACLS), EC 2.2.1.6
   H+ + 2 Pyruvate → (S)-2-Acetolactate + CO2  (cytosol)
   Genes: WP_057756457.1

2. L-threonine deaminase (THRD_L), EC 4.3.1.19
   L-Threonine → 2-Oxobutanoate + Ammonium  (cytosol)

3. 2-aceto-2-hydroxybutanoate synthase (ACHBS), EC 2.2.1.6
   2-Oxobutanoate + H+ + Pyruvate → (S)-2-Aceto-2-hydroxybutanoate + CO2  (cytosol)
   Genes: WP_057756457.1

4. Ketol-acid reductoisomerase (2-Acetolactate) (KARA2), EC 1.1.1.86
   (S)-2-Aceto-2-hydroxybutanoate + H+ + Nicotinamide adenine dinucleotide phosphate - reduced ⇌ (R)-2,3-Dihydroxy-3-methylpentanoate + Nicotinamide adenine dinucleotide phosphate  (cytosol)